Urea cycle in Salmonella enterica subsp enterica serovar Enteritidis str CHS44
Subsystem of AGORA2 Salmonella enterica subsp enterica serovar Enteritidis str CHS44, a genome-scale metabolic model of Salmonella enterica subsp enterica serovar Enteritidis str CHS44, version 2.01. It holds 8 reactions and 20 genes.

reaction | equation | compartment | EC | gene rule | PMID
ACGS: N-acetylglutamate synthase | Acetyl-CoA + L-glutamate → N-acetyl-L-glutamate(2-) + CoA + H+ | cytosol | 2.3.1.1 | 702979.3.2395_1.peg | -
ACODAr: Acetylornithine deacetylase, reversible | N(2)-acetyl-L-ornithine + H2O ⇌ Acetate + Ornithine | cytosol | 3.5.1.14, 3.5.1.16 | 702979.3.1246_14.peg or 702979.3.3833_10.peg or 702979.3.4164_8.peg | -
GLYAMDTRc: Glycine Amidinotransferase, Cytosolic | L-arginine + Glycine ⇌ guanidinoacetic acid + Ornithine | cytosol | 2.1.4.1 | SEECHS44_RS29430 or SEECHS44_RS26690 or SEECHS44_RS38660 or WP_000130175.1 | -
OCBT: ornithine carbamoyltransferase | Carbamoyl phosphate + Ornithine ⇌ L-citrulline + H+ + phosphate | cytosol | 2.1.3.3 | 702979.3.3609_21.peg or 702979.3.3615_21.peg | -
ORNDC: Ornithine Decarboxylase | H+ + Ornithine → CO2 + Putrescine | cytosol | 4.1.1.17 | (SEECHS44_RS33650 or WP_000839732.1 or SEECHS44_RS36300 or WP_001292402.1) or (WP_000132307.1 or SEECHS44_RS35800 or SEECHS44_RS32125 or WP_000056599.1) | -
SPMS: Spermidine Synthase | S-Adenosylmethioninamine + Putrescine → 5-Methylthioadenosine + H+ + Spermidine | cytosol | 2.5.1.16 | SEECHS44_RS28940 | -
AGPR: N-acetyl-g-glutamyl-phosphate reductase | 2-acetamido-5-oxopentanoate + NADP+ + phosphate ⇌ N-acetyl-L-gamma-glutamyl phosphate(3-) + H+ + NADPH | cytosol | 1.2.1.38 | 702979.3.1732.peg | -
G5SADs: L-Glutamate 5-Semialdehyde Dehydratase (Spontaneous) | L-Glutamate 5-semialdehyde → 1-Pyrroline-5-carboxylate + H2O + H+ | cytosol | - | - | -